BbovisT2Bo (maureencarey/paradigm): tRNA charging
Organism: an organism or community that the file does not name
20 reactions and 35 genes.
The model file names no subsystems; reactions are grouped by the subsystem or pathway that their identifiers have in BiGG, VMH, KEGG or MetaCyc, so a group may be only a fragment of its pathway.

- L-Alanine + ATP + TRNA(Ala) => L-Alanyl-tRNA(Ala) + AMP + Diphosphate in the cytoplasm. Alanyl-tRNA synthetase (EC 6.1.1.7), encoded by BBOV_III011650-t26_1-p1.
- L-Arginine + ATP + TRNA(Arg) => AMP + L-Arginyl-tRNA(Arg) + Diphosphate in the cytoplasm. Arginyl-tRNA synthetase (EC 6.1.1.19), encoded by BBOV_I004390-t26_1-p1 or BBOV_II002780-t26_1-p1.
- L-Aspartate + ATP + TRNA(Asp) => AMP + L-Aspartyl-tRNA(Asp) + Diphosphate in the cytoplasm. Aspartyl-tRNA synthetase (EC 6.1.1.12, 6.1.1.23), encoded by BBOV_IV001690-t26_1-p1.
- ATP + L-Lysine + TRNA(Lys) => AMP + L-Lysine-tRNA (Lys) + Diphosphate in the cytoplasm. Lysyl-tRNA synthetase (EC 6.1.1.6), encoded by BBOV_II001160-t26_1-p1 or BBOV_IV002630-t26_1-p1.
- ATP + TRNA(Val) + L-Valine => AMP + Diphosphate + L-Valyl-tRNA(Val) in the cytoplasm. Valyl-tRNA synthetase (EC 6.1.1.9), encoded by BBOV_III006750-t26_1-p1 or BBOV_III008390-t26_1-p1.
- ATP + L-Phenylalanine + TRNA(Phe) => AMP + L-Phenylalanyl-tRNA(Phe) + Diphosphate in the cytoplasm. Phenylalanyl-tRNA synthetase (EC 6.1.1.20), encoded by (BBOV_III007240-t26_1-p1 and BBOV_III009590-t26_1-p1) or BBOV_II007170-t26_1-p1 or BBOV_III007240-t26_1-p1.
- ATP + L-Cysteine + TRNA(Cys) => AMP + L-Cysteinyl-tRNA(Cys) + Diphosphate in the cytoplasm. Cysteinyl-tRNA synthetase (EC 6.1.1.16, 6.1.1.15), encoded by BBOV_I002400-t26_1-p1 or BBOV_III006860-t26_1-p1.
- ATP + L-Leucine + TRNA(Leu) => AMP + L-Leucyl-tRNA(Leu) + Diphosphate in the cytoplasm. Leucyl-tRNA synthetase (EC 6.1.1.4), encoded by BBOV_III006860-t26_1-p1 or BBOV_IV002370-t26_1-p1.
- ATP + L-Methionine + TRNA(Met) => AMP + L-Methionyl-tRNA (Met) + Diphosphate in the cytoplasm. Methionyl-tRNA synthetase (EC 6.1.1.10), encoded by BBOV_I001970-t26_1-p1.
- ATP + L-Threonine + TRNA(Thr) => AMP + Diphosphate + L-Threonyl-tRNA(Thr) in the cytoplasm. Threonyl-tRNA synthetase (EC 6.1.1.3), encoded by BBOV_IV008180-t26_1-p1.
- ATP + TRNA(Trp) + L-Tryptophan => AMP + Diphosphate + L-Tryptophanyl-tRNA(Trp) in the cytoplasm. Tryptophanyl-tRNA synthetase (EC 6.1.1.2), encoded by BBOV_III002530-t26_1-p1 or BBOV_III008750-t26_1-p1.
- L-Asparagine + ATP + TRNA Asn C10H17O10PR2 => AMP + L-Asparaginyl-tRNA(Asn) + Diphosphate in the cytoplasm. Asparaginyl-tRNA synthetase (EC 6.1.1.22), encoded by BBOV_III011270-t26_1-p1 or BBOV_IV009530-t26_1-p1.
- ATP + L-Glutamine + TRNA(Gln) => AMP + L-Glutaminyl-tRNA(Gln) + Diphosphate in the cytoplasm. Glutaminyl-tRNA synthetase (EC 6.1.1.18), encoded by (BBOV_I001000-t26_1-p1 and BBOV_III009760-t26_1-p1) or BBOV_III006400-t26_1-p1 or BBOV_III011840-t26_1-p1.
- ATP + Glycine + TRNA(Gly) => AMP + Glycyl-tRNA(Gly) + Diphosphate in the cytoplasm. Glycyl-tRNA synthetase (EC 6.1.1.14), encoded by BBOV_I003770-t26_1-p1.
- ATP + L-Histidine + TRNA(His) => AMP + L-Histidyl-tRNA(His) + Diphosphate in the cytoplasm. Histidyl-tRNA synthetase (EC 6.1.1.21), encoded by BBOV_III005180-t26_1-p1 or BBOV_IV001190-t26_1-p1.
- ATP + L-Isoleucine + TRNA(Ile) => AMP + L-Isoleucyl-tRNA(Ile) + Diphosphate in the cytoplasm. Isoleucyl-tRNA synthetase (EC 6.1.1.5), encoded by BBOV_II005760-t26_1-p1 or BBOV_III006640-t26_1-p1 or BBOV_III006750-t26_1-p1.
- ATP + L-Proline + TRNA(Pro) => AMP + Diphosphate + L-Prolyl-tRNA(Pro) in the cytoplasm. Prolyl-tRNA synthetase (EC 6.1.1.15), encoded by BBOV_III011010-t26_1-p1 or BBOV_IV001390-t26_1-p1.
- ATP + L-Serine + TRNA(Ser) => AMP + Diphosphate + L-Seryl-tRNA(Ser) in the cytoplasm. Seryl-tRNA synthetase (EC 6.1.1.11), encoded by BBOV_IV001340-t26_1-p1 or BBOV_IV007240-t26_1-p1.
- ATP + TRNA(Tyr) + L-Tyrosine => AMP + Diphosphate + L-Tyrosyl-tRNA(Tyr) in the cytoplasm. Tyrosyl-tRNA synthetase (EC 6.1.1.1), encoded by BBOV_II002250-t26_1-p1 or BBOV_IV010950-t26_1-p1.
- ATP + L-Serine + TRNA(SeCys) => AMP + Diphosphate + L-Seryl-tRNA(Sec) in the cytoplasm. Seryl-tRNA synthetase (selenocystein) (EC 6.1.1.11), encoded by BBOV_IV001340-t26_1-p1 or BBOV_IV007240-t26_1-p1.

Genes: BBOV_III011650-t26_1-p1, BBOV_I004390-t26_1-p1, BBOV_II002780-t26_1-p1, BBOV_IV001690-t26_1-p1, BBOV_II001160-t26_1-p1, BBOV_IV002630-t26_1-p1, BBOV_III006750-t26_1-p1, BBOV_III008390-t26_1-p1, BBOV_III007240-t26_1-p1, BBOV_III009590-t26_1-p1, BBOV_II007170-t26_1-p1, BBOV_I002400-t26_1-p1, BBOV_III006860-t26_1-p1, BBOV_IV002370-t26_1-p1, BBOV_I001970-t26_1-p1, BBOV_IV008180-t26_1-p1, BBOV_III002530-t26_1-p1, BBOV_III008750-t26_1-p1, BBOV_III011270-t26_1-p1, BBOV_IV009530-t26_1-p1, BBOV_I001000-t26_1-p1, BBOV_III009760-t26_1-p1, BBOV_III006400-t26_1-p1, BBOV_III011840-t26_1-p1, BBOV_I003770-t26_1-p1, BBOV_III005180-t26_1-p1, BBOV_IV001190-t26_1-p1, BBOV_II005760-t26_1-p1, BBOV_III006640-t26_1-p1, BBOV_III011010-t26_1-p1, BBOV_IV001390-t26_1-p1, BBOV_IV001340-t26_1-p1, BBOV_IV007240-t26_1-p1, BBOV_II002250-t26_1-p1, BBOV_IV010950-t26_1-p1